Pyrimidine metabolism in an organism or community that the file does not name
Subsystem of Kiwi (AsaLap/PlantGEMs), a genome-scale metabolic model of an organism or community that the file does not name. It holds 33 reactions and 42 genes.

reaction | equation | compartment | EC | gene rule | PMID
nucleoside diphosphate kinase 1 (NDK1) | UDP + ATP_c <=> UTP_c + ADP_c | cytosol | 2.7.4.6 | PSS11304 or PSS09370 or PSS04248 or PSR96753 | -
nucleoside diphosphate kinase 1 (NDK1) | CDP + ATP_c <=> CTP_c + ADP_c | cytosol | 2.7.4.6 | PSS11304 or PSS09370 or PSS04248 or PSR96753 | -
nucleoside diphosphate kinase 1 (NDK1) | dTDP + ATP_c <=> dTTP_c + ADP_c | cytosol | 2.7.4.6 | PSS11304 or PSS09370 or PSS04248 or PSR96753 | -
nucleoside diphosphate kinase 1 (NDK1) | ATP_c + dCDP <=> dCTP_c + ADP_c | cytosol | 2.7.4.6 | PSS11304 or PSS09370 or PSS04248 or PSR96753 | -
nucleoside diphosphate kinase 1 (NDK1) | ATP_c + dUDP <=> ADP_c + dUTP | cytosol | 2.7.4.6 | PSS11304 or PSS09370 or PSS04248 or PSR96753 | -
ATP:nucleoside-phosphate phosphotransferase | ATP_c + UMP <=> ADP_c + UDP | cytosol | 2.7.4.14, 2.7.4.22 | PSS30282 or PSS26658 or PSS10086 or PSS24841 or PSS11946 | -
uridine monophosphate kinase | ATP_c + CMP <=> ADP_c + CDP | cytosol | 2.7.4.14 | PSS10086 or PSS24841 or PSS11946 | -
ribonucleoside-diphosphate reductase small chain, putative / ribonucleotide reductase, putative | Thioredoxin + CDP => dCDP + Oxidized thioredoxin + H2O_c | cytosol | 1.17.4.1 | PSS30275 or PSS26683 or PSR85298 or PSR95943 or PSR96769 or PSS07670 or PSR96769 or PSR95943 or PSS07670 or PSR85298 | -
acid phosphatase survival protein SurE, putative | CMP + H2O_c => Cytidine + Orthophosphate_c | cytosol | 3.1.3.5 | PSR96918 or PSR96172 or PSR85359 or PSR92726 | -
CTP synthase, putative / UTP--ammonia ligase, putative | ATP_c + UTP_c + L-Glutamine_c + H2O_c => ADP_c + Orthophosphate_c + CTP_c + L-Glutamate_c | cytosol | 6.3.4.2 | PSS11068 or PSS06205 or PSS11068 or PSS06205 or PSS11068 or PSS06205 | -
carbamoyl-phosphate synthase family protein | 2 ATP_c + L-Glutamine_c + HCO3- + H2O_c => Carbamoyl phosphate + 2 ADP_c + Orthophosphate_c + L-Glutamate_c | cytosol | 6.3.5.5 | PSS26668 or PSS30288 | -
aspartate carabmoyltransferase, chloroplast / aspartate transcarbamylase / ATCase (PYRB) | Carbamoyl phosphate + L-Aspartate_c => N-Carbamoyl-L-aspartate + Orthophosphate_c | cytosol | 2.1.3.2 | PSS06117 or PSR85310 | -
amidohydrolase family protein | (S)-Dihydroorotate + H2O_c <=> N-Carbamoyl-L-aspartate | cytosol | 3.5.2.3 | PSS04780 | -
beta-ureidopropionase | 3-Ureidopropionate + H2O_c <=> beta-Alanine + CO2_c + NH3_c | cytosol | 3.5.1.6 | PSS02595 | -
CTP synthase, putative / UTP--ammonia ligase, putative | ATP_c + UTP_c + NH3_c => ADP_c + Orthophosphate_c + CTP_c | cytosol | 6.3.4.2 | PSS11068 or PSS06205 or PSS11068 or PSS06205 or PSS11068 or PSS06205 | -
acid phosphatase survival protein SurE, putative | UMP + H2O_c => Uridine + Orthophosphate_c | cytosol | 3.1.3.5 | PSR96918 or PSR96172 or PSR85359 or PSR92726 | -
cytidine/deoxycytidylate deaminase family protein | dCMP + H2O_c => dUMP + NH3_c | cytosol | 3.5.4.12 | PSR95942 | -
bifunctional dihydrofolate reductase-thymidylate synthase 1 / DHFR-TS (THY-1) | dUMP + 5,10-Methylenetetrahydrofolate <=> Dihydrofolate + dTMP | cytosol | 1.5.1.3, 2.1.1.45, 1.5.1.3 | PSS19101 or PSS29446 | -
acid phosphatase survival protein SurE, putative | dCMP + H2O_c => Deoxycytidine + Orthophosphate_c | cytosol | 3.1.3.5 | PSR96918 or PSR96172 or PSR85359 or PSR92726 | -
deoxyuridine 5'-triphosphate nucleotidohydrolase family | dUTP + H2O_c => dUMP + Pyrophosphate_c | cytosol | 3.6.1.19, 3.6.1.23 | PSS35889 | -
uracil phosphoribosyltransferase, putative / UMP pyrophosphorylase, putative / UPRTase, putative | UMP + Pyrophosphate_c <=> Uracil + 5-Phospho-alpha-D-ribose 1-diphosphate | cytosol | 2.4.2.9 | PSS34583 or PSS32631 | -
uridine 5'-monophosphate synthase / UMP synthase (PYRE-F) (UMPS) | Orotidine 5'-phosphate + Pyrophosphate_c <=> Orotate + 5-Phospho-alpha-D-ribose 1-diphosphate | cytosol | 2.4.2.10, 4.1.1.23, 4.1.1.23 | PSS26494 | -
dihydropyrimidinase | 5,6-Dihydrouracil + H2O_c <=> 3-Ureidopropionate | cytosol | 3.5.2.2 | PSR90125 or PSR86762 | -
dihydropyrimidinase | 5,6-Dihydrothymine + H2O_c <=> 3-Ureidoisobutyrate | cytosol | 3.5.2.2 | PSR90125 or PSR86762 | -
beta-ureidopropionase | 3-Ureidoisobutyrate + H2O_c => 3-Aminoisobutanoate + CO2_c + NH3_c | cytosol | 3.5.1.6 | PSS02595 | -
inosine triphosphate pyrophosphatase, putative, HAM1 family protein | UTP_c + H2O_c => UMP + Pyrophosphate_c | cytosol | 3.6.1.19 | PSS35889 | -
thioredoxin reductase 2 / NADPH-dependent thioredoxin reductase 2 (NTR2) | Oxidized thioredoxin + NADPH + H+_c => Thioredoxin + NADP+ | cytosol | 1.8.1.9 | PSS30101 or PSS00349 | -
ribonucleoside-diphosphate reductase small chain, putative / ribonucleotide reductase, putative | Thioredoxin + UDP => dUDP + Oxidized thioredoxin + H2O_c | cytosol | 1.17.4.1 | PSS30275 or PSS26683 or PSR85298 or PSR95943 or PSR96769 or PSS07670 or PSR96769 or PSR95943 or PSS07670 or PSR85298 | -
carbamoyl-phosphate synthase family protein | 2 ATP_m + L-Glutamine_m + HCO3- + H2O_m => Carbamoyl phosphate + 2 ADP_m + Orthophosphate_m + L-Glutamate_m | mitochondrion | 6.3.5.5 | PSS26668 or PSS30288 | -
uridine 5'-monophosphate synthase / UMP synthase (PYRE-F) (UMPS) | Orotidine 5'-phosphate => UMP + CO2_c | cytosol | 2.4.2.10, 4.1.1.23, 4.1.1.23 | PSS26494 | -
thymidine kinase, putative | Thymidine + ATP_c => dTMP + ADP_c | cytosol | 2.7.1.21 | PSS14332 or PSS05975 or PSS16098 or PSS10423 or PSS14332 or PSS16098 or PSS05975 | -
thymidine kinase, putative | Deoxyuridine + ATP_c => ADP_c + dUMP | cytosol | 2.7.1.21 | PSS14332 or PSS05975 or PSS16098 or PSS10423 or PSS14332 or PSS16098 or PSS05975 | -
uridylate kinase , uridine monophosphate kinase , UMP kinase (PYR6) | ATP_c + dCMP => ADP_c + dCDP | cytosol | 2.7.4.14 | PSS10086 or PSS24841 or PSS11946 | -

Genes: PSS11304, PSS09370, PSS04248, PSR96753, PSR96918, PSR96172, PSR85359, PSR92726, PSS11068, PSS06205, PSS26668, PSS30288, PSS02595, PSS26494, PSS34583, PSS32631, PSS06117, PSR85310, PSS14332, PSS05975, PSS16098, PSS10423, PSR95942, PSS04780, PSS30101, PSS00349, PSS30275, PSS26683, PSR85298, PSR95943, PSR96769, PSS07670, PSS35889, PSS19101, PSS29446, PSR90125, PSR86762, PSS30282, PSS26658, PSS10086, PSS24841, PSS11946